glycolate and glyoxylate degradation I in an organism or community that the file does not name
Subsystem of GCA_002925905.1 (dienerlab/2026_strain_course), a genome-scale metabolic model of an organism or community that the file does not name. It holds 6 reactions and 6 genes.

1. Glycolate oxidase (rxn08655_c0), EC 1.1.99.14
   Glycolate + Ubiquinone-8 → Glyoxalate + Ubiquinol-8  (cytosol)

2. glyoxylate carboxy-lyase (dimerizing; tartronate-semialdehyde-forming) (rxn00010_c0), EC 4.1.1.47
   H+ + 2 Glyoxalate → CO2 + Tartronate semialdehyde  (cytosol)
   Genes: PRDB01000001_1_1042 or PRDB01000001_1_181 or PRDB01000001_1_379

3. (R)-Glycerate:NAD+ oxidoreductase (rxn01280_c0), EC 1.1.1.60
   H+ + Tartronate semialdehyde + NADH → NAD + Glycerate  (cytosol)
   Genes: PRDB01000004_1_181

4. ATP:(R)-glycerate 2-phosphotransferase (rxn08647_c0), EC 2.7.1.165
   ATP + Glycerate → H+ + ADP + 2-Phospho-D-glycerate  (cytosol)
   Genes: PRDB01000004_1_180 or PRDB01000020_1_30

5. (R)-Glycerate:NADP+ oxidoreductase (rxn01281_c0), EC 1.1.1.60
   H+ + Tartronate semialdehyde + NADPH → NADP + Glycerate  (cytosol)
   Genes: PRDB01000004_1_181

6. Glycolate:(FAD) 2-oxidoreductase (rxn11933_c0), EC 1.1.99.14
   H+ + FAD + Glycolate → Glyoxalate + FADH2  (cytosol)